blankName (saracardoso/Metabolic_Models): Transport reactions (part 16 of 21)
Organism: Homo sapiens
4034 reactions and 586 genes.

3006. Transport of GluThrLys, Extracellular
   H+ [extracellular] + Glutamyl-Threonyl-Lysine [extracellular] => H+ [cytosol] + Glutamyl-Threonyl-Lysine [cytosol]
   Genes: SLC15A1 or SLC15A2 Closed in the default model.

3007. Transport of GluTrpAla, Extracellular
   H+ [extracellular] + Glutamyl-Tryptophanyl-Alanine [extracellular] => H+ [cytosol] + Glutamyl-Tryptophanyl-Alanine [cytosol]
   Genes: SLC15A1 or SLC15A2 Closed in the default model.

3008. Transport of GlyHisAsn, Extracellular
   H+ [extracellular] + Glycyl-Histidyl-Asparagine [extracellular] => H+ [cytosol] + Glycyl-Histidyl-Asparagine [cytosol]
   Genes: SLC15A1 or SLC15A2 Closed in the default model.

3009. Transport of GlyHisLys, Extracellular
   H+ [extracellular] + Glycyl-Histidyl-Lysine [extracellular] => H+ [cytosol] + Glycyl-Histidyl-Lysine [cytosol]
   Genes: SLC15A1 or SLC15A2 Closed in the default model.

3010. Transport of GlyLysCys, Extracellular
   H+ [extracellular] + Glycyl-Lysyl-Cysteine [extracellular] => H+ [cytosol] + Glycyl-Lysyl-Cysteine [cytosol]
   Genes: SLC15A1 or SLC15A2 Closed in the default model.

3011. Transport of GlyLysPhe, Extracellular
   H+ [extracellular] + Glycyl-Lysyl-Phenylalanine [extracellular] => H+ [cytosol] + Glycyl-Lysyl-Phenylalanine [cytosol]
   Genes: SLC15A1 or SLC15A2 Closed in the default model.

3012. Transport of GlytyrLys, Extracellular
   H+ [extracellular] + Glycyl-Tyrosyl-Lysine [extracellular] => H+ [cytosol] + Glycyl-Tyrosyl-Lysine [cytosol]
   Genes: SLC15A1 or SLC15A2 Closed in the default model.

3013. Transport of GlyValHis, Extracellular
   H+ [extracellular] + Glycyl-Valyl-Histidine [extracellular] => H+ [cytosol] + Glycyl-Valyl-Histidine [cytosol]
   Genes: SLC15A1 or SLC15A2 Closed in the default model.

3014. Transport of HisArgCys, Extracellular
   H+ [extracellular] + Histidyl-Arginyl-Cysteine [extracellular] => H+ [cytosol] + Histidyl-Arginyl-Cysteine [cytosol]
   Genes: SLC15A1 or SLC15A2 Closed in the default model.

3015. Transport of HisArgSer, Extracellular
   H+ [extracellular] + Histidyl-Arginyl-Serine [extracellular] => H+ [cytosol] + Histidyl-Arginyl-Serine [cytosol]
   Genes: SLC15A1 or SLC15A2 Closed in the default model.

3016. Transport of HisAsp, Extracellular
   H+ [extracellular] + Histidyl-Aspartate [extracellular] => H+ [cytosol] + Histidyl-Aspartate [cytosol]
   Genes: SLC15A1 or SLC15A2 Closed in the default model.

3017. Transport of HisCysCys, Extracellular
   H+ [extracellular] + Histidyl-Cystyl-Cysteine [extracellular] => H+ [cytosol] + Histidyl-Cystyl-Cysteine [cytosol]
   Genes: SLC15A1 or SLC15A2 Closed in the default model.

3018. Transport of HisGlnAla, Extracellular
   H+ [extracellular] + Histidyl-Glutaminyl-Alanine [extracellular] => H+ [cytosol] + Histidyl-Glutaminyl-Alanine [cytosol]
   Genes: SLC15A1 or SLC15A2 Closed in the default model.

3019. Transport of HisGlu, Extracellular
   H+ [extracellular] + Histidyl-Glutamate [extracellular] => H+ [cytosol] + Histidyl-Glutamate [cytosol]
   Genes: SLC15A1 or SLC15A2 Closed in the default model.

3020. Transport of HisGluGln, Extracellular
   H+ [extracellular] + Histidyl-Glutamyl-Glutamine [extracellular] => H+ [cytosol] + Histidyl-Glutamyl-Glutamine [cytosol]
   Genes: SLC15A1 or SLC15A2 Closed in the default model.

3021. Transport of HisGlyLys, Extracellular
   H+ [extracellular] + Histidyl-Lysyl-Lysine [extracellular] => H+ [cytosol] + Histidyl-Lysyl-Lysine [cytosol]
   Genes: SLC15A1 or SLC15A2 Closed in the default model.

3022. Transport of HisHisLys, Extracellular
   H+ [extracellular] + Histidyl-Histidyl-Lysine [extracellular] => H+ [cytosol] + Histidyl-Histidyl-Lysine [cytosol]
   Genes: SLC15A1 or SLC15A2 Closed in the default model.

3023. Transport of HisLysAla, Extracellular
   H+ [extracellular] + Histidyl-Lysyl-Alanine [extracellular] => H+ [cytosol] + Histidyl-Lysyl-Alanine [cytosol]
   Genes: SLC15A1 or SLC15A2 Closed in the default model.

3024. Transport of HisLysGlu, Extracellular
   H+ [extracellular] + Histidyl-Lysyl-Glutamate [extracellular] => H+ [cytosol] + Histidyl-Lysyl-Glutamate [cytosol]
   Genes: SLC15A1 or SLC15A2 Closed in the default model.

3025. Transport of HisLysIle, Extracellular
   H+ [extracellular] + Histidyl-Lysyl-Isoleucine [extracellular] => H+ [cytosol] + Histidyl-Lysyl-Isoleucine [cytosol]
   Genes: SLC15A1 or SLC15A2 Closed in the default model.

3026. Transport of HisLysThr, Extracellular
   H+ [extracellular] + Histidyl-Lysyl-Threonine [extracellular] => H+ [cytosol] + Histidyl-Lysyl-Threonine [cytosol]
   Genes: SLC15A1 or SLC15A2 Closed in the default model.

3027. Transport of HisLysVal, Extracellular
   H+ [extracellular] + Histidyl-Lysyl-Valine [extracellular] => H+ [cytosol] + Histidyl-Lysyl-Valine [cytosol]
   Genes: SLC15A1 or SLC15A2 Closed in the default model.

3028. Transport of HisMet, Extracellular
   H+ [extracellular] + Histidyl-Methionine [extracellular] => H+ [cytosol] + Histidyl-Methionine [cytosol]
   Genes: SLC15A1 or SLC15A2 Closed in the default model.

3029. Transport of HisMetGln, Extracellular
   H+ [extracellular] + Histidyl-Methionyl-Glutamine [extracellular] => H+ [cytosol] + Histidyl-Methionyl-Glutamine [cytosol]
   Genes: SLC15A1 or SLC15A2 Closed in the default model.

3030. Transport of HisPheArg, Extracellular
   H+ [extracellular] + Histidyl-Phenylalanyl-Arginine [extracellular] => H+ [cytosol] + Histidyl-Phenylalanyl-Arginine [cytosol]
   Genes: SLC15A1 or SLC15A2 Closed in the default model.

3031. Transport of HisProLys, Extracellular
   H+ [extracellular] + Histidyl-Prolyl-Lysine [extracellular] => H+ [cytosol] + Histidyl-Prolyl-Lysine [cytosol]
   Genes: SLC15A1 or SLC15A2 Closed in the default model.

3032. Transport of HisTrpHis, Extracellular
   H+ [extracellular] + Histidyl-Tryptophanyl-Histidine [extracellular] => H+ [cytosol] + Histidyl-Tryptophanyl-Histidine [cytosol]
   Genes: SLC15A1 or SLC15A2 Closed in the default model.

3033. Transport of IleArgIle, Extracellular
   H+ [extracellular] + Isoleucyl-Arginyl-Isoleucine [extracellular] => H+ [cytosol] + Isoleucyl-Arginyl-Isoleucine [cytosol]
   Genes: SLC15A1 or SLC15A2 Closed in the default model.

3034. Transport of IleAsnHis, Extracellular
   H+ [extracellular] + Isoleucyl-Asparaginyl-Histidine [extracellular] => H+ [cytosol] + Isoleucyl-Asparaginyl-Histidine [cytosol]
   Genes: SLC15A1 or SLC15A2 Closed in the default model.

3035. Transport of IleAsp, Extracellular
   H+ [extracellular] + Isolecyl-Aspartate [extracellular] => H+ [cytosol] + Isolecyl-Aspartate [cytosol]
   Genes: SLC15A1 or SLC15A2 Closed in the default model.

3036. Transport of IleGlnGlu, Extracellular
   H+ [extracellular] + Isolecyl-Glutaminyl-Glutamate [extracellular] => H+ [cytosol] + Isolecyl-Glutaminyl-Glutamate [cytosol]
   Genes: SLC15A1 or SLC15A2 Closed in the default model.

3037. Transport of IleGlyArg, Extracellular
   H+ [extracellular] + Isolecyl-Glycyl-Arginine [extracellular] => H+ [cytosol] + Isolecyl-Glycyl-Arginine [cytosol]
   Genes: SLC15A1 or SLC15A2 Closed in the default model.

3038. Transport of IleProLys, Extracellular
   H+ [extracellular] + Isolecyl-Prolyl-Lysine [extracellular] => H+ [cytosol] + Isolecyl-Prolyl-Lysine [cytosol]
   Genes: SLC15A1 or SLC15A2 Closed in the default model.

3039. Transport of IleSerArg, Extracellular
   H+ [extracellular] + Isolecyl-Seryl-Arginine [extracellular] => H+ [cytosol] + Isolecyl-Seryl-Arginine [cytosol]
   Genes: SLC15A1 or SLC15A2 Closed in the default model.

3040. Transport of IleTrptyr, Extracellular
   H+ [extracellular] + Isolecyl-Tryptophanyl-Tyrosine [extracellular] => H+ [cytosol] + Isolecyl-Tryptophanyl-Tyrosine [cytosol]
   Genes: SLC15A1 or SLC15A2 Closed in the default model.

3041. Transport of LeuAlaArg, Extracellular
   H+ [extracellular] + Leucyl-Alanyl-Arginine [extracellular] => H+ [cytosol] + Leucyl-Alanyl-Arginine [cytosol]
   Genes: SLC15A1 or SLC15A2 Closed in the default model.

3042. Transport of LeuAsnAsp, Extracellular
   H+ [extracellular] + Leucyl-Asparaginyl-Aspartate [extracellular] => H+ [cytosol] + Leucyl-Asparaginyl-Aspartate [cytosol]
   Genes: SLC15A1 or SLC15A2 Closed in the default model.

3043. Transport of LeuAspLys, Extracellular
   H+ [extracellular] + Leucyl-Aspartyl-Lysine [extracellular] => H+ [cytosol] + Leucyl-Aspartyl-Lysine [cytosol]
   Genes: SLC15A1 or SLC15A2 Closed in the default model.

3044. Transport of LeuLeuTrp, Extracellular
   H+ [extracellular] + Leucyl-Leucyl-Tryptophan [extracellular] => H+ [cytosol] + Leucyl-Leucyl-Tryptophan [cytosol]
   Genes: SLC15A1 or SLC15A2 Closed in the default model.

3045. Transport of LeuPro, Extracellular
   H+ [extracellular] + Leucyl-Proline [extracellular] => H+ [cytosol] + Leucyl-Proline [cytosol]
   Genes: SLC15A1 or SLC15A2 Closed in the default model.

3046. Transport of LeuProArg, Extracellular
   H+ [extracellular] + Leucyl-Prolyl-Arginine [extracellular] => H+ [cytosol] + Leucyl-Prolyl-Arginine [cytosol]
   Genes: SLC15A1 or SLC15A2 Closed in the default model.

3047. Transport of LeuSerTrp, Extracellular
   H+ [extracellular] + Leucyl-Seryl-Tryptophan [extracellular] => H+ [cytosol] + Leucyl-Seryl-Tryptophan [cytosol]
   Genes: SLC15A1 or SLC15A2 Closed in the default model.

3048. Transport of LeuTrp, Extracellular
   H+ [extracellular] + Leucyl-Tryptophan [extracellular] => H+ [cytosol] + Leucyl-Tryptophan [cytosol]
   Genes: SLC15A1 or SLC15A2 Closed in the default model.

3049. Transport of LeuTrpArg, Extracellular
   H+ [extracellular] + Leucyl-Tryptophanyl-Arginine [extracellular] => H+ [cytosol] + Leucyl-Tryptophanyl-Arginine [cytosol]
   Genes: SLC15A1 or SLC15A2 Closed in the default model.

3050. Transport of Leutyrtyr, Extracellular
   H+ [extracellular] + Leucyl-Tyrosyl-Tyrosine [extracellular] => H+ [cytosol] + Leucyl-Tyrosyl-Tyrosine [cytosol]
   Genes: SLC15A1 or SLC15A2 Closed in the default model.

3051. Transport of LeuVal, Extracellular
   H+ [extracellular] + Leucyl-Valine [extracellular] => H+ [cytosol] + Leucyl-Valine [cytosol]
   Genes: SLC15A1 or SLC15A2 Closed in the default model.

3052. Transport of LysArgLeu, Extracellular
   H+ [extracellular] + Lysyl-Arginyl-Leucine [extracellular] => H+ [cytosol] + Lysyl-Arginyl-Leucine [cytosol]
   Genes: SLC15A1 or SLC15A2 Closed in the default model.

3053. Transport of LysCysHis, Extracellular
   H+ [extracellular] + Lysyl-Cysteinyl-Histidine [extracellular] => H+ [cytosol] + Lysyl-Cysteinyl-Histidine [cytosol]
   Genes: SLC15A1 or SLC15A2 Closed in the default model.

3054. Transport of LysGlnPhe, Extracellular
   H+ [extracellular] + Lysyl-Glutaminyl-Phenylalanine [extracellular] => H+ [cytosol] + Lysyl-Glutaminyl-Phenylalanine [cytosol]
   Genes: SLC15A1 or SLC15A2 Closed in the default model.

3055. Transport of LysGluGlu, Extracellular
   H+ [extracellular] + Lysyl-Glutamyl-Glutamate [extracellular] => H+ [cytosol] + Lysyl-Glutamyl-Glutamate [cytosol]
   Genes: SLC15A1 or SLC15A2 Closed in the default model.

3056. Transport of LysLysLys, Extracellular
   H+ [extracellular] + Lysyl-Lysyl-Lysine [extracellular] => H+ [cytosol] + Lysyl-Lysyl-Lysine [cytosol]
   Genes: SLC15A1 or SLC15A2 Closed in the default model.

3057. Transport of LysPheIle, Extracellular
   H+ [extracellular] + Lysyl-Phenylalanyl-Isoleucine [extracellular] => H+ [cytosol] + Lysyl-Phenylalanyl-Isoleucine [cytosol]
   Genes: SLC15A1 or SLC15A2 Closed in the default model.

3058. Transport of LysTrpArg, Extracellular
   H+ [extracellular] + Lysyl-Tryptophanyl-Arginine [extracellular] => H+ [cytosol] + Lysyl-Tryptophanyl-Arginine [cytosol]
   Genes: SLC15A1 or SLC15A2 Closed in the default model.

3059. Transport of LystyrIle, Extracellular
   H+ [extracellular] + Lysyl-Tyrosyl-Isoleucine [extracellular] => H+ [cytosol] + Lysyl-Tyrosyl-Isoleucine [cytosol]
   Genes: SLC15A1 or SLC15A2 Closed in the default model.

3060. Transport of LysValPhe, Extracellular
   H+ [extracellular] + Lysyl-Valyl-Phenylalanine [extracellular] => H+ [cytosol] + Lysyl-Valyl-Phenylalanine [cytosol]
   Genes: SLC15A1 or SLC15A2 Closed in the default model.

3061. Transport of LysValTrp, Extracellular
   H+ [extracellular] + Lysyl-Valyl-Tryptophan [extracellular] => H+ [cytosol] + Lysyl-Valyl-Tryptophan [cytosol]
   Genes: SLC15A1 or SLC15A2 Closed in the default model.

3062. Transport of MetArgLeu, Extracellular
   H+ [extracellular] + Methionyl-Arginyl-Leucine [extracellular] => H+ [cytosol] + Methionyl-Arginyl-Leucine [cytosol]
   Genes: SLC15A1 or SLC15A2 Closed in the default model.

3063. Transport of MetAsntyr, Extracellular
   H+ [extracellular] + Methionyl-Asparaginyl-Tyrosine [extracellular] => H+ [cytosol] + Methionyl-Asparaginyl-Tyrosine [cytosol]
   Genes: SLC15A1 or SLC15A2 Closed in the default model.

3064. Transport of MetGlntyr, Extracellular
   H+ [extracellular] + Methionyl-Glutaminyl-Tyrosine [extracellular] => H+ [cytosol] + Methionyl-Glutaminyl-Tyrosine [cytosol]
   Genes: SLC15A1 or SLC15A2 Closed in the default model.

3065. Transport of MetGlyArg, Extracellular
   H+ [extracellular] + Methionyl-Glycyl-Arginine [extracellular] => H+ [cytosol] + Methionyl-Glycyl-Arginine [cytosol]
   Genes: SLC15A1 or SLC15A2 Closed in the default model.

3066. Transport of MetHisLys, Extracellular
   H+ [extracellular] + Methionyl-Histidyl-Lysine [extracellular] => H+ [cytosol] + Methionyl-Histidyl-Lysine [cytosol]
   Genes: SLC15A1 or SLC15A2 Closed in the default model.

3067. Transport of MetMetIle, Extracellular
   H+ [extracellular] + Methionyl-Methionyl-Isoleucine [extracellular] => H+ [cytosol] + Methionyl-Methionyl-Isoleucine [cytosol]
   Genes: SLC15A1 or SLC15A2 Closed in the default model.

3068. Transport of MetPheArg, Extracellular
   H+ [extracellular] + Methionyl-Phenylalanyl-Arginine [extracellular] => H+ [cytosol] + Methionyl-Phenylalanyl-Arginine [cytosol]
   Genes: SLC15A1 or SLC15A2 Closed in the default model.

3069. Transport of MetTrpPhe, Extracellular
   H+ [extracellular] + Methionyl-Tryptophanyl-Phenylalanine [extracellular] => H+ [cytosol] + Methionyl-Tryptophanyl-Phenylalanine [cytosol]
   Genes: SLC15A1 or SLC15A2 Closed in the default model.

3070. Transport of PheAsnMet, Extracellular
   H+ [extracellular] + Phenylalanyl-Asparaginyl-Methionine [extracellular] => H+ [cytosol] + Phenylalanyl-Asparaginyl-Methionine [cytosol]
   Genes: SLC15A1 or SLC15A2 Closed in the default model.

3071. Transport of PheAsp, Extracellular
   H+ [extracellular] + Phenylalanyl-Aspartate [extracellular] => H+ [cytosol] + Phenylalanyl-Aspartate [cytosol]
   Genes: SLC15A1 or SLC15A2 Closed in the default model.

3072. Transport of PheGlnPhe, Extracellular
   H+ [extracellular] + Phenylalanyl-Glutaminyl-Phenylalanine [extracellular] => H+ [cytosol] + Phenylalanyl-Glutaminyl-Phenylalanine [cytosol]
   Genes: SLC15A1 or SLC15A2 Closed in the default model.

3073. Transport of PheLeu, Extracellular
   H+ [extracellular] + Phenylalanyl-Leucine [extracellular] => H+ [cytosol] + Phenylalanyl-Leucine [cytosol]
   Genes: SLC15A1 or SLC15A2 Closed in the default model.

3074. Transport of PheLeuAsp, Extracellular
   H+ [extracellular] + Phenylalanyl-Leucyl-Aspartate [extracellular] => H+ [cytosol] + Phenylalanyl-Leucyl-Aspartate [cytosol]
   Genes: SLC15A1 or SLC15A2 Closed in the default model.

3075. Transport of PheLeuHis, Extracellular
   H+ [extracellular] + Phenylalanyl-Leucyl-Histidine [extracellular] => H+ [cytosol] + Phenylalanyl-Leucyl-Histidine [cytosol]
   Genes: SLC15A1 or SLC15A2 Closed in the default model.

3076. Transport of PheLysAla, Extracellular
   H+ [extracellular] + Phenylalanyl-Lysyl-Alanine [extracellular] => H+ [cytosol] + Phenylalanyl-Lysyl-Alanine [cytosol]
   Genes: SLC15A1 or SLC15A2 Closed in the default model.

3077. Transport of PheLysPro, Extracellular
   H+ [extracellular] + Phenylalanyl-Lysyl-Proline [extracellular] => H+ [cytosol] + Phenylalanyl-Lysyl-Proline [cytosol]
   Genes: SLC15A1 or SLC15A2 Closed in the default model.

3078. Transport of PhePhe, Extracellular
   H+ [extracellular] + Phenylalanyl-Phenylalanine [extracellular] => H+ [cytosol] + Phenylalanyl-Phenylalanine [cytosol]
   Genes: SLC15A1 or SLC15A2 Closed in the default model.

3079. Transport of PhePheAsn, Extracellular
   H+ [extracellular] + Phenylalanyl-Phenylalaninyl-Asparagine [extracellular] => H+ [cytosol] + Phenylalanyl-Phenylalaninyl-Asparagine [cytosol]
   Genes: SLC15A1 or SLC15A2 Closed in the default model.

3080. Transport of PhePheThr, Extracellular
   H+ [extracellular] + Phenylalanyl-Phenylalaninyl-Threonine [extracellular] => H+ [cytosol] + Phenylalanyl-Phenylalaninyl-Threonine [cytosol]
   Genes: SLC15A1 or SLC15A2 Closed in the default model.

3081. Transport of PheProArg, Extracellular
   H+ [extracellular] + Phenylalanyl-Prolyl-Arginine [extracellular] => H+ [cytosol] + Phenylalanyl-Prolyl-Arginine [cytosol]
   Genes: SLC15A1 or SLC15A2 Closed in the default model.

3082. Transport of PheSerTrp, Extracellular
   H+ [extracellular] + Phenylalanyl-Seryl-Tryptophan [extracellular] => H+ [cytosol] + Phenylalanyl-Seryl-Tryptophan [cytosol]
   Genes: SLC15A1 or SLC15A2 Closed in the default model.

3083. Transport of PheThrLys, Extracellular
   H+ [extracellular] + Phenylalanyl-Threonyl-Lysine [extracellular] => H+ [cytosol] + Phenylalanyl-Threonyl-Lysine [cytosol]
   Genes: SLC15A1 or SLC15A2 Closed in the default model.

3084. Transport of PheTrpLeu, Extracellular
   H+ [extracellular] + Phenylalanyl-Tryptophanyl-Leucine [extracellular] => H+ [cytosol] + Phenylalanyl-Tryptophanyl-Leucine [cytosol]
   Genes: SLC15A1 or SLC15A2 Closed in the default model.

3085. Transport of Phetyr, Extracellular
   H+ [extracellular] + Phenylalanyl-Tyrosine [extracellular] => H+ [cytosol] + Phenylalanyl-Tyrosine [cytosol]
   Genes: SLC15A1 or SLC15A2 Closed in the default model.

3086. Transport of PhetyrGln, Extracellular
   H+ [extracellular] + Phenylalanyl-Tyrosinyl-Glutamine [extracellular] => H+ [cytosol] + Phenylalanyl-Tyrosinyl-Glutamine [cytosol]
   Genes: SLC15A1 or SLC15A2 Closed in the default model.

3087. Transport of PhetyrLys, Extracellular
   H+ [extracellular] + Phenylalanyl-Tyrosinyl-Lysine [extracellular] => H+ [cytosol] + Phenylalanyl-Tyrosinyl-Lysine [cytosol]
   Genes: SLC15A1 or SLC15A2 Closed in the default model.

3088. Transport of ProArgAsp, Extracellular
   H+ [extracellular] + Prolyl-Arginyl-Aspartate [extracellular] => H+ [cytosol] + Prolyl-Arginyl-Aspartate [cytosol]
   Genes: SLC15A1 or SLC15A2 Closed in the default model.

3089. Transport of ProArgCys, Extracellular
   H+ [extracellular] + Prolyl-Arginyl-Cysteine [extracellular] => H+ [cytosol] + Prolyl-Arginyl-Cysteine [cytosol]
   Genes: SLC15A1 or SLC15A2 Closed in the default model.

3090. Transport of ProAsnCys, Extracellular
   H+ [extracellular] + Prolyl-Asparaginyl-Cysteine [extracellular] => H+ [cytosol] + Prolyl-Asparaginyl-Cysteine [cytosol]
   Genes: SLC15A1 or SLC15A2 Closed in the default model.

3091. Transport of ProCys, Extracellular
   H+ [extracellular] + Prolyl-Cysteine [extracellular] => H+ [cytosol] + Prolyl-Cysteine [cytosol]
   Genes: SLC15A1 or SLC15A2 Closed in the default model.

3092. Transport of ProGlnPro, Extracellular
   H+ [extracellular] + Prolyl-Glutaminyl-Proline [extracellular] => H+ [cytosol] + Prolyl-Glutaminyl-Proline [cytosol]
   Genes: SLC15A1 or SLC15A2 Closed in the default model.

3093. Transport of ProGluLys, Extracellular
   H+ [extracellular] + Prolyl-Glutamatsyl-Lysine [extracellular] => H+ [cytosol] + Prolyl-Glutamatsyl-Lysine [cytosol]
   Genes: SLC15A1 or SLC15A2 Closed in the default model.

3094. Transport of ProHis, Extracellular
   H+ [extracellular] + Prolyl-Histidine [extracellular] => H+ [cytosol] + Prolyl-Histidine [cytosol]
   Genes: SLC15A1 or SLC15A2 Closed in the default model.

3095. Transport of ProHistyr, Extracellular
   H+ [extracellular] + Prolyl-Histidyl-Tyrosine [extracellular] => H+ [cytosol] + Prolyl-Histidyl-Tyrosine [cytosol]
   Genes: SLC15A1 or SLC15A2 Closed in the default model.

3096. Transport of ProLeuArg, Extracellular
   H+ [extracellular] + Prolyl-Leucyl-Arginine [extracellular] => H+ [cytosol] + Prolyl-Leucyl-Arginine [cytosol]
   Genes: SLC15A1 or SLC15A2 Closed in the default model.

3097. Transport of ProLysPro, Extracellular
   H+ [extracellular] + Prolyl-Lysyl-Proline [extracellular] => H+ [cytosol] + Prolyl-Lysyl-Proline [cytosol]
   Genes: SLC15A1 or SLC15A2 Closed in the default model.

3098. Transport of ProPhe, Extracellular
   H+ [extracellular] + Prolyl-Phenylalanine [extracellular] => H+ [cytosol] + Prolyl-Phenylalanine [cytosol]
   Genes: SLC15A1 or SLC15A2 Closed in the default model.

3099. Transport of ProProArg, Extracellular
   H+ [extracellular] + Prolyl-Prolyl-Arginine [extracellular] => H+ [cytosol] + Prolyl-Prolyl-Arginine [cytosol]
   Genes: SLC15A1 or SLC15A2 Closed in the default model.

3100. Transport of ProProPro, Extracellular
   H+ [extracellular] + Prolyl-Prolyl-Proline [extracellular] => H+ [cytosol] + Prolyl-Prolyl-Proline [cytosol]
   Genes: SLC15A1 or SLC15A2 Closed in the default model.

3101. Transport of ProTrpLys, Extracellular
   H+ [extracellular] + Prolyl-Tryptophanyl-Lysine [extracellular] => H+ [cytosol] + Prolyl-Tryptophanyl-Lysine [cytosol]
   Genes: SLC15A1 or SLC15A2 Closed in the default model.

3102. Transport of ProTrpThr, Extracellular
   H+ [extracellular] + Prolyl-Tryptophanyl-Threonine [extracellular] => H+ [cytosol] + Prolyl-Tryptophanyl-Threonine [cytosol]
   Genes: SLC15A1 or SLC15A2 Closed in the default model.

3103. Transport of ProValGln, Extracellular
   H+ [extracellular] + Prolyl-Valyl-Glutamine [extracellular] => H+ [cytosol] + Prolyl-Valyl-Glutamine [cytosol]
   Genes: SLC15A1 or SLC15A2 Closed in the default model.

3104. Transport of SerArgAla, Extracellular
   H+ [extracellular] + Seryl-Arginyl-Alanine [extracellular] => H+ [cytosol] + Seryl-Arginyl-Alanine [cytosol]
   Genes: SLC15A1 or SLC15A2 Closed in the default model.

3105. Transport of SerArgTrp, Extracellular
   H+ [extracellular] + Seryl-Arginyl-Tryptophan [extracellular] => H+ [cytosol] + Seryl-Arginyl-Tryptophan [cytosol]
   Genes: SLC15A1 or SLC15A2 Closed in the default model.

3106. Transport of SerCysArg, Extracellular
   H+ [extracellular] + Seryl-Cysteinyl-Arginine [extracellular] => H+ [cytosol] + Seryl-Cysteinyl-Arginine [cytosol]
   Genes: SLC15A1 or SLC15A2 Closed in the default model.

3107. Transport of SerGlyGlu, Extracellular
   H+ [extracellular] + Seryl-Glycyl-Glutamate [extracellular] => H+ [cytosol] + Seryl-Glycyl-Glutamate [cytosol]
   Genes: SLC15A1 or SLC15A2 Closed in the default model.

3108. Transport of SerLysHis, Extracellular
   H+ [extracellular] + Seryl-Lysyl-Histidine [extracellular] => H+ [cytosol] + Seryl-Lysyl-Histidine [cytosol]
   Genes: SLC15A1 or SLC15A2 Closed in the default model.

3109. Transport of SerPheLys, Extracellular
   H+ [extracellular] + Seryl-Phenylalanyl-Lysine [extracellular] => H+ [cytosol] + Seryl-Phenylalanyl-Lysine [cytosol]
   Genes: SLC15A1 or SLC15A2 Closed in the default model.

3110. Transport of SerTrpHis, Extracellular
   H+ [extracellular] + Seryl-Tryptophanyl-Histidine [extracellular] => H+ [cytosol] + Seryl-Tryptophanyl-Histidine [cytosol]
   Genes: SLC15A1 or SLC15A2 Closed in the default model.

3111. Transport of ThrArgtyr, Extracellular
   H+ [extracellular] + Threonyl-Arginyl-Tyrosine [extracellular] => H+ [cytosol] + Threonyl-Arginyl-Tyrosine [cytosol]
   Genes: SLC15A1 or SLC15A2 Closed in the default model.

3112. Transport of ThrAsntyr, Extracellular
   H+ [extracellular] + Threonyl-Asparaginyl-Tyrosine [extracellular] => H+ [cytosol] + Threonyl-Asparaginyl-Tyrosine [cytosol]
   Genes: SLC15A1 or SLC15A2 Closed in the default model.

3113. Transport of ThrGlnGlu, Extracellular
   H+ [extracellular] + Threonyl-Glutaminyl-Glutamate [extracellular] => H+ [cytosol] + Threonyl-Glutaminyl-Glutamate [cytosol]
   Genes: SLC15A1 or SLC15A2 Closed in the default model.

3114. Transport of ThrGlntyr, Extracellular
   H+ [extracellular] + Threonyl-Glutaminyl-Tyrosine [extracellular] => H+ [cytosol] + Threonyl-Glutaminyl-Tyrosine [cytosol]
   Genes: SLC15A1 or SLC15A2 Closed in the default model.

3115. Transport of ThrHisHis, Extracellular
   H+ [extracellular] + Threonyl-Histidinyl-Histidine [extracellular] => H+ [cytosol] + Threonyl-Histidinyl-Histidine [cytosol]
   Genes: SLC15A1 or SLC15A2 Closed in the default model.

3116. Transport of ThrIleArg, Extracellular
   H+ [extracellular] + Threonyl-Isoleucyl-Arginine [extracellular] => H+ [cytosol] + Threonyl-Isoleucyl-Arginine [cytosol]
   Genes: SLC15A1 or SLC15A2 Closed in the default model.

3117. Transport of ThrMetArg, Extracellular
   H+ [extracellular] + Threonyl-Methionyl-Arginine [extracellular] => H+ [cytosol] + Threonyl-Methionyl-Arginine [cytosol]
   Genes: SLC15A1 or SLC15A2 Closed in the default model.

3118. Transport of ThrPheArg, Extracellular
   H+ [extracellular] + Threonyl-Phenylalanyl-Arginine [extracellular] => H+ [cytosol] + Threonyl-Phenylalanyl-Arginine [cytosol]
   Genes: SLC15A1 or SLC15A2 Closed in the default model.

3119. Transport of ThrSerArg, Extracellular
   H+ [extracellular] + Threonyl-Seryl-Arginine [extracellular] => H+ [cytosol] + Threonyl-Seryl-Arginine [cytosol]
   Genes: SLC15A1 or SLC15A2 Closed in the default model.

3120. Transport of ThrThrArg, Extracellular
   H+ [extracellular] + Threonyl-Threonyl-Arginine [extracellular] => H+ [cytosol] + Threonyl-Threonyl-Arginine [cytosol]
   Genes: SLC15A1 or SLC15A2 Closed in the default model.

3121. Transport of ThrtyrMet, Extracellular
   H+ [extracellular] + Threonyl-Tyrosyl-Methionine [extracellular] => H+ [cytosol] + Threonyl-Tyrosyl-Methionine [cytosol]
   Genes: SLC15A1 or SLC15A2 Closed in the default model.

3122. Transport of TrpAlaPro, Extracellular
   H+ [extracellular] + Tryptophanyl-Alanyl-Proline [extracellular] => H+ [cytosol] + Tryptophanyl-Alanyl-Proline [cytosol]
   Genes: SLC15A1 or SLC15A2 Closed in the default model.

3123. Transport of TrpArgAla, Extracellular
   H+ [extracellular] + Tryptophanyl-Arginyl-Alanine [extracellular] => H+ [cytosol] + Tryptophanyl-Arginyl-Alanine [cytosol]
   Genes: SLC15A1 or SLC15A2 Closed in the default model.

3124. Transport of TrpAspAsp, Extracellular
   H+ [extracellular] + Tryptophanyl-Aspartyl-Aspartate [extracellular] => H+ [cytosol] + Tryptophanyl-Aspartyl-Aspartate [cytosol]
   Genes: SLC15A1 or SLC15A2 Closed in the default model.

3125. Transport of TrpGlnGln, Extracellular
   H+ [extracellular] + Tryptophanyl-Glutaminyl-Glutamine [extracellular] => H+ [cytosol] + Tryptophanyl-Glutaminyl-Glutamine [cytosol]
   Genes: SLC15A1 or SLC15A2 Closed in the default model.

3126. Transport of TrpGluGly, Extracellular
   H+ [extracellular] + Tryptophanyl-Glutamyl-Glycine [extracellular] => H+ [cytosol] + Tryptophanyl-Glutamyl-Glycine [cytosol]
   Genes: SLC15A1 or SLC15A2 Closed in the default model.

3127. Transport of TrpGluLeu, Extracellular
   H+ [extracellular] + Tryptophanyl-Glutamyl-Leucine [extracellular] => H+ [cytosol] + Tryptophanyl-Glutamyl-Leucine [cytosol]
   Genes: SLC15A1 or SLC15A2 Closed in the default model.

3128. Transport of TrpGluPro, Extracellular
   H+ [extracellular] + Tryptophanyl-Glutamyl-Proline [extracellular] => H+ [cytosol] + Tryptophanyl-Glutamyl-Proline [cytosol]
   Genes: SLC15A1 or SLC15A2 Closed in the default model.

3129. Transport of TrpGlutyr, Extracellular
   H+ [extracellular] + Tryptophanyl-Glutamyl-Tyrosine [extracellular] => H+ [cytosol] + Tryptophanyl-Glutamyl-Tyrosine [cytosol]
   Genes: SLC15A1 or SLC15A2 Closed in the default model.

3130. Transport of TrpGlyLeu, Extracellular
   H+ [extracellular] + Tryptophanyl-Glycyl-Leucine [extracellular] => H+ [cytosol] + Tryptophanyl-Glycyl-Leucine [cytosol]
   Genes: SLC15A1 or SLC15A2 Closed in the default model.

3131. Transport of TrpGlyPhe, Extracellular
   H+ [extracellular] + Tryptophanyl-Glycyl-Phenylalanine [extracellular] => H+ [cytosol] + Tryptophanyl-Glycyl-Phenylalanine [cytosol]
   Genes: SLC15A1 or SLC15A2 Closed in the default model.

3132. Transport of TrpGlyVal, Extracellular
   H+ [extracellular] + Tryptophanyl-Glycyl-Valine [extracellular] => H+ [cytosol] + Tryptophanyl-Glycyl-Valine [cytosol]
   Genes: SLC15A1 or SLC15A2 Closed in the default model.

3133. Transport of TrpHisMet, Extracellular
   H+ [extracellular] + Tryptophanyl-Histidyl-Methionine [extracellular] => H+ [cytosol] + Tryptophanyl-Histidyl-Methionine [cytosol]
   Genes: SLC15A1 or SLC15A2 Closed in the default model.

3134. Transport of TrpIleLys, Extracellular
   H+ [extracellular] + Tryptophanyl-Isoleucyl-Lysine [extracellular] => H+ [cytosol] + Tryptophanyl-Isoleucyl-Lysine [cytosol]
   Genes: SLC15A1 or SLC15A2 Closed in the default model.

3135. Transport of TrpIleTrp, Extracellular
   H+ [extracellular] + Tryptophanyl-Isoleucyl-Tryptophan [extracellular] => H+ [cytosol] + Tryptophanyl-Isoleucyl-Tryptophan [cytosol]
   Genes: SLC15A1 or SLC15A2 Closed in the default model.

3136. Transport of TrpLeuVal, Extracellular
   H+ [extracellular] + Tryptophanyl-Leucyl-Valine [extracellular] => H+ [cytosol] + Tryptophanyl-Leucyl-Valine [cytosol]
   Genes: SLC15A1 or SLC15A2 Closed in the default model.

3137. Transport of TrpLys, Extracellular
   H+ [extracellular] + Tryptophanyl-Lysine [extracellular] => H+ [cytosol] + Tryptophanyl-Lysine [cytosol]
   Genes: SLC15A1 or SLC15A2 Closed in the default model.

3138. Transport of TrpMetArg, Extracellular
   H+ [extracellular] + Tryptophanyl-Methionyl-Arginine [extracellular] => H+ [cytosol] + Tryptophanyl-Methionyl-Arginine [cytosol]
   Genes: SLC15A1 or SLC15A2 Closed in the default model.

3139. Transport of TrpMetVal, Extracellular
   H+ [extracellular] + Tryptophanyl-Methionyl-Valine [extracellular] => H+ [cytosol] + Tryptophanyl-Methionyl-Valine [cytosol]
   Genes: SLC15A1 or SLC15A2 Closed in the default model.

3140. Transport of TrpPhe, Extracellular
   H+ [extracellular] + Tryptophanyl-Phenylalanine [extracellular] => H+ [cytosol] + Tryptophanyl-Phenylalanine [cytosol]
   Genes: SLC15A1 or SLC15A2 Closed in the default model.

3141. Transport of TrpProGly, Extracellular
   H+ [extracellular] + Tryptophanyl-Prolyl-Glycine [extracellular] => H+ [cytosol] + Tryptophanyl-Prolyl-Glycine [cytosol]
   Genes: SLC15A1 or SLC15A2 Closed in the default model.

3142. Transport of TrpProLeu, Extracellular
   H+ [extracellular] + Tryptophanyl-Prolyl-Leucine [extracellular] => H+ [cytosol] + Tryptophanyl-Prolyl-Leucine [cytosol]
   Genes: SLC15A1 or SLC15A2 Closed in the default model.

3143. Transport of TrpProVal, Extracellular
   H+ [extracellular] + Tryptophanyl-Prolyl-Valine [extracellular] => H+ [cytosol] + Tryptophanyl-Prolyl-Valine [cytosol]
   Genes: SLC15A1 or SLC15A2 Closed in the default model.

3144. Transport of TrpSertyr, Extracellular
   H+ [extracellular] + Tryptophanyl-Seryl-Tyrosine [extracellular] => H+ [cytosol] + Tryptophanyl-Seryl-Tyrosine [cytosol]
   Genes: SLC15A1 or SLC15A2 Closed in the default model.

3145. Transport of TrpThrGlu, Extracellular
   H+ [extracellular] + Tryptophanyl-Threonyl-Glutamate [extracellular] => H+ [cytosol] + Tryptophanyl-Threonyl-Glutamate [cytosol]
   Genes: SLC15A1 or SLC15A2 Closed in the default model.

3146. Transport of TrpThrIle, Extracellular
   H+ [extracellular] + Tryptophanyl-Threonyl-Isoleucine [extracellular] => H+ [cytosol] + Tryptophanyl-Threonyl-Isoleucine [cytosol]
   Genes: SLC15A1 or SLC15A2 Closed in the default model.

3147. Transport of TrpThrtyr, Extracellular
   H+ [extracellular] + Tryptophanyl-Threonyl-Tyrosine [extracellular] => H+ [cytosol] + Tryptophanyl-Threonyl-Tyrosine [cytosol]
   Genes: SLC15A1 or SLC15A2 Closed in the default model.

3148. Transport of TrptyrGln, Extracellular
   H+ [extracellular] + Tryptophanyl-Tyrosyl-Glutamine [extracellular] => H+ [cytosol] + Tryptophanyl-Tyrosyl-Glutamine [cytosol]
   Genes: SLC15A1 or SLC15A2 Closed in the default model.

3149. Transport of Trptyrtyr, Extracellular
   H+ [extracellular] + Tryptophanyl-Tyrosyl-Tyrosine [extracellular] => H+ [cytosol] + Tryptophanyl-Tyrosyl-Tyrosine [cytosol]
   Genes: SLC15A1 or SLC15A2 Closed in the default model.

3150. Transport of TrpValAsp, Extracellular
   H+ [extracellular] + Tryptophanyl-Valyl-Aspartate [extracellular] => H+ [cytosol] + Tryptophanyl-Valyl-Aspartate [cytosol]
   Genes: SLC15A1 or SLC15A2 Closed in the default model.

3151. Transport of TyrAla, Extracellular
   H+ [extracellular] + Tyrosyl-Alanine [extracellular] => H+ [cytosol] + Tyrosyl-Alanine [cytosol]
   Genes: SLC15A1 or SLC15A2 Closed in the default model.

3152. Transport of TyrAlaPhe, Extracellular
   H+ [extracellular] + Tyrosyl-Alaninyl-Phenylalanine [extracellular] => H+ [cytosol] + Tyrosyl-Alaninyl-Phenylalanine [cytosol]
   Genes: SLC15A1 or SLC15A2 Closed in the default model.

3153. Transport of TyrArgGlu, Extracellular
   H+ [extracellular] + Tyrosyl-Arginyl-Glutamate [extracellular] => H+ [cytosol] + Tyrosyl-Arginyl-Glutamate [cytosol]
   Genes: SLC15A1 or SLC15A2 Closed in the default model.

3154. Transport of TyrArgSer, Extracellular
   H+ [extracellular] + Tyrosyl-Arginyl-Serine [extracellular] => H+ [cytosol] + Tyrosyl-Arginyl-Serine [cytosol]
   Genes: SLC15A1 or SLC15A2 Closed in the default model.

3155. Transport of TyrAspArg, Extracellular
   H+ [extracellular] + Tyrosyl-Aspartyl-Arginine [extracellular] => H+ [cytosol] + Tyrosyl-Aspartyl-Arginine [cytosol]
   Genes: SLC15A1 or SLC15A2 Closed in the default model.

3156. Transport of TyrCysGly, Extracellular
   H+ [extracellular] + Tyrosyl-Cysteinyl-Glycine [extracellular] => H+ [cytosol] + Tyrosyl-Cysteinyl-Glycine [cytosol]
   Genes: SLC15A1 or SLC15A2 Closed in the default model.

3157. Transport of TyrCysThr, Extracellular
   H+ [extracellular] + Tyrosyl-Cysteinyl-Threonine [extracellular] => H+ [cytosol] + Tyrosyl-Cysteinyl-Threonine [cytosol]
   Genes: SLC15A1 or SLC15A2 Closed in the default model.

3158. Transport of TyrGlu, Extracellular
   H+ [extracellular] + Tyrosyl-Glutamate [extracellular] => H+ [cytosol] + Tyrosyl-Glutamate [cytosol]
   Genes: SLC15A1 or SLC15A2 Closed in the default model.

3159. Transport of TyrLeuArg, Extracellular
   H+ [extracellular] + Tyrosyl-Leucyl-Arginine [extracellular] => H+ [cytosol] + Tyrosyl-Leucyl-Arginine [cytosol]
   Genes: SLC15A1 or SLC15A2 Closed in the default model.

3160. Transport of TyrPhetyr, Extracellular
   H+ [extracellular] + Tyrosyl-Phenylalanyl-Tyrosine [extracellular] => H+ [cytosol] + Tyrosyl-Phenylalanyl-Tyrosine [cytosol]
   Genes: SLC15A1 or SLC15A2 Closed in the default model.

3161. Transport of TyrThr, Extracellular
   H+ [extracellular] + Tyrosyl-Threonine [extracellular] => H+ [cytosol] + Tyrosyl-Threonine [cytosol]
   Genes: SLC15A1 or SLC15A2 Closed in the default model.

3162. Transport of TyrTrpPhe, Extracellular
   H+ [extracellular] + Tyrosyl-Tryptophanyl-Phenylalanine [extracellular] => H+ [cytosol] + Tyrosyl-Tryptophanyl-Phenylalanine [cytosol]
   Genes: SLC15A1 or SLC15A2 Closed in the default model.

3163. Transport of Tyrtyr, Extracellular
   H+ [extracellular] + Tyrosyl-Tyrosine [extracellular] => H+ [cytosol] + Tyrosyl-Tyrosine [cytosol]
   Genes: SLC15A1 or SLC15A2 Closed in the default model.

3164. Transport of TyrValMet, Extracellular
   H+ [extracellular] + Tyrosyl-Valyl-Methionine [extracellular] => H+ [cytosol] + Tyrosyl-Valyl-Methionine [cytosol]
   Genes: SLC15A1 or SLC15A2 Closed in the default model.

3165. Transport of ValArgGly, Extracellular
   H+ [extracellular] + Valyl-Arginyl-Glycine [extracellular] => H+ [cytosol] + Valyl-Arginyl-Glycine [cytosol]
   Genes: SLC15A1 or SLC15A2 Closed in the default model.

3166. Transport of ValHisAsn, Extracellular
   H+ [extracellular] + Valyl-Histidyl-Asparagine [extracellular] => H+ [cytosol] + Valyl-Histidyl-Asparagine [cytosol]
   Genes: SLC15A1 or SLC15A2 Closed in the default model.

3167. Transport of ValLeuPhe, Extracellular
   H+ [extracellular] + Valyl-Leucyl-Phenylalanine [extracellular] => H+ [cytosol] + Valyl-Leucyl-Phenylalanine [cytosol]
   Genes: SLC15A1 or SLC15A2 Closed in the default model.

3168. Transport of ValLystyr, Extracellular
   H+ [extracellular] + Valyl-Lysyl-Tyrosine [extracellular] => H+ [cytosol] + Valyl-Lysyl-Tyrosine [cytosol]
   Genes: SLC15A1 or SLC15A2 Closed in the default model.